Cardiolipin Biosynthesis CL(10:0/12:0/i-19:0/i-21:0) (SMP0176928, PW178620)

Organism: Homo sapiens
Category: Metabolic

Summary:
Cardiolipin (CL) is an important component of the inner mitochondrial membrane where it constitutes about 20% of the total lipid composition. It is essential for the optimal function of numerous enzymes that are involved in mitochondrial energy metabolism (Wikipedia). Cardiolipin biosynthesis occurs mainly in the mitochondria, but there also exists an alternative synthesis route for CDP-diacylglycerol that takes place in the endoplasmic reticulum. This second route may supplement this pathway. All membrane-localized enzymes are coloured dark green in the image. First, dihydroxyacetone phosphate (or glycerone phosphate) from glycolysis is used by the cytosolic enzyme glycerol-3-phosphate dehydrogenase [NAD(+)] to synthesize sn-glycerol 3-phosphate. Second, the mitochondrial outer membrane enzyme glycerol-3-phosphate acyltransferase esterifies an acyl-group to the sn-1 position of sn-glycerol 3-phosphate to form 1-acyl-sn-glycerol 3-phosphate (lysophosphatidic acid or LPA). Third, the enzyme 1-acyl-sn-glycerol-3-phosphate acyltransferase converts LPA into phosphatidic acid (PA or 1,2-diacyl-sn-glycerol 3-phosphate) by esterifying an acyl-group to the sn-2 position of the glycerol backbone. PA is then transferred to the inner mitochondrial membrane to continue cardiolipin synthesis. Fourth, magnesium-dependent phosphatidate cytidylyltransferase catalyzes the conversion of PA into CDP-diacylglycerol. Fifth, CDP-diacylglycerol--glycerol-3-phosphate 3-phosphatidyltransferase synthesizes phosphatidylglycerophosphate (PGP). Sixth, phosphatidylglycerophosphatase and protein-tyrosine phosphatase dephosphorylates PGP to form phosphatidylglycerol (PG). Last, cardiolipin synthase catalyzes the synthesis of cardiolipin by transferring a phosphatidyl group from a second CDP-diacylglycerol to PG. It requires a divalent metal cation cofactor.

Proteins:
Glycerol-3-phosphate dehydrogenase [NAD(+)], cytoplasmic (GPD1, P21695); 1-Acyl-sn-glycerol-3-phosphate acyltransferase epsilon (AGPAT5, Q9NUQ2); Phosphatidate cytidylyltransferase 2 (CDS2, O95674); CDP-diacylglycerol--glycerol-3-phosphate 3-phosphatidyltransferase, mitochondrial (PGS1, Q32NB8); Phosphatidylglycerophosphatase and protein-tyrosine phosphatase 1 (PTPMT1, Q8WUK0); Cardiolipin synthase (CRLS1, Q9UJA2); Glycerol-3-phosphate acyltransferase

Genes in the diagram:
GPAM

Metabolites:
CDP-DG(10:0/12:0); CDP-DG(i-19:0/i-21:0); Coenzyme A; Cytidine monophosphate; Cytidine triphosphate; Decanoyl-CoA; Dihydroxyacetone phosphate; Glycerol 3-phosphate; Hydrogen Ion; Lauroyl-CoA; LysoPA(10:0/0:0); NAD; NADH; PA(10:0/12:0); PG(16:0/16:0); PGP(10:0/12:0); Phosphate; Pyrophosphate; Water

Reactions among these elements:
1. Dihydroxyacetone phosphate + NADH => Glycerol 3-phosphate + NAD; catalysed by Glycerol-3-phosphate dehydrogenase [NAD(+)], cytoplasmic (GPD1)
2. Decanoyl-CoA + Glycerol 3-phosphate => Coenzyme A + LysoPA(10:0/0:0); catalysed by Glycerol-3-phosphate acyltransferase (GPAM), glycerol-3-phosphate acyltransferase
3. LysoPA(10:0/0:0) + Lauroyl-CoA => Coenzyme A + PA(10:0/12:0); catalysed by 1-Acyl-sn-glycerol-3-phosphate acyltransferase epsilon

References:
PMID 16678169, PMID 21173190, PMID 22409430, PMID 18238778, PMID 24549054, PMID 7772607, PMID 14702039, PMID 17974005